EMBL GEMs Rickettsiella grylli: Reactions with no subsystem
Organism: Rickettsiella grylli
5 reactions and 4 genes.

- H+ + NADH + Ammonium + Pyruvate → L-Alanine + H2O + NAD+ in the cytosol. L-alanine dehydrogenase (EC 1.4.1.1), encoded by WP_006034837.1.
- 0.000215957 10-Formyltetrahydrofolate + 0.497466 L-Alanine + 0.000215957 S-Adenosyl-L-methionine + 0.286451 L-Arginine + 0.233442 L-Asparagine + 0.233442 L-Aspartate + 52.4155 ATP + 0.00504062 Calcium + 0.00504062 Chloride + 0.000557809 CoA + 9.68419e-05 Co2+ + 0.129292 CTP + 0.000686609 Cu2+ + 0.0886878 L-Cysteine + 0.0253397 DATP + 0.0261638 DCTP + 0.0261638 DGTP + 0.0253397 DTTP + 0.000215957 FAD + 0.00650293 Fe2+ + 0.00756142 Fe3+ + 0.254849 L-Glutamine + 0.254849 L-Glutamate + 0.59329 Glycine + 0.208303 GTP + 47.0666 H2O + 0.0917461 L-Histidine + 0.281354 L-Isoleucine + 0.189029 Potassium + 0.436303 L-Leucine + 0.332324 L-Lysine + 0.148832 L-Methionine + 0.00840103 Magnesium + 0.000215957 5,10-Methylenetetrahydrofolate + 0.000669178 Mn2+ + 9.68419e-05 Menaquinol 8 + 0.00177318 NAD+ + 0.000432883 NADP+ + 0.179414 L-Phenylalanine + 0.214074 L-Proline + 0.000215957 Pyridoxal 5'-phosphate + 0.000215957 Riboflavin + 0.208977 L-Serine + 0.004201 Sulfate + 0.000215957 5,6,7,8-Tetrahydrofolate + 0.000215957 Thiamine diphosphate + 0.245675 L-Threonine + 0.0550478 L-Tryptophan + 0.133541 L-Tyrosine + 0.0968419 Undecaprenyl-diphospho-N-acetylmuramoyl-(N-acetylglucosamine)-L-ala-D-glu-meso-2,6-diaminopimeloyl-D-ala-D-ala + 0.139553 UTP + 0.409798 L-Valine + 0.000330231 Zinc → 52.2462 ADP + 52.2462 H+ + 52.242 Phosphate + 0.749462 Diphosphate in the cytosol. Biomass reaction, no gene assigned.
- Glutaredoxin (oxidized) + 2 Reduced glutathione → Glutaredoxin (reduced) + Oxidized glutathione in the cytosol. Glutaredoxin reductase (EC 1.8.4.2), encoded by WP_006035515.1 or WP_081441711.1.
- Nicotinate D-ribonucleotide + Diphosphate ⇌ H+ + Nicotinate + 5-Phospho-alpha-D-ribose 1-diphosphate in the cytosol. Nicotinate phosphoribosyltransferase, encoded by WP_006035993.1.
- L-Glutamate + N-Succinyl-2-L-amino-6-oxoheptanedioate → 2-Oxoglutarate + N-Succinyl-LL-2,6-diaminoheptanedioate in the cytosol. Succinyldiaminopimelate transaminase (EC 2.6.1.17), no gene assigned.